Fig3A_workspace (cristalzucsd/Achromobacter_xylosoxidans): Tyrosine, Tryptophan, and Phenylalanine Metabolism
Organism: Achromobacter
23 reactions and 37 genes.
The model file names no subsystems; reactions are grouped by the subsystem or pathway that their identifiers have in BiGG, VMH, KEGG or MetaCyc, so a group may be only a fragment of its pathway.

1. Aldehyde dehydrogenase  indole 3 acetaldehyde  NADP (R_ALDD20y), EC 1.2.1.5
   H2O + Indole 3 acetaldehyde + NADP+ -> 2 H+ + Indole 3 acetate + NADPH  (cytosol)
   Genes: G_fig_222_273_peg_394 or G_fig_222_273_peg_5480 or G_fig_222_273_peg_6043

2. Amidase (R_AMID2), EC 3.5.1.11, 3.5.1.4
   H2O + 2 Phenylacetamide -> Ammonium + Phenylacetic acid  (cytosol)
   Genes: G_fig_222_273_peg_5016

3. 3-deoxy-D-arabino-heptulosonate 7-phosphate synthetase (R_DDPA), EC 2.5.1.54
   D-Erythrose 4-phosphate + H2O + Phosphoenolpyruvate -> 2-Dehydro-3-deoxy-D-arabino-heptonate 7-phosphate + Phosphate  (cytosol)
   Genes: G_fig_222_273_peg_1744 or G_fig_222_273_peg_3109

4. 3-dehydroquinate synthase (R_DHQS), EC 4.2.3.4
   2-Dehydro-3-deoxy-D-arabino-heptonate 7-phosphate -> 3-Dehydroquinate + Phosphate  (cytosol)
   Genes: G_fig_222_273_peg_4836 or G_fig_222_273_peg_5966

5. 3-dehydroquinate dehydratase, irreversible (R_DHQTi), EC 4.2.1.10
   3-Dehydroquinate -> 3-Dehydroshikimate + H2O  (cytosol)
   Genes: G_fig_222_273_peg_4033 or G_fig_222_273_peg_665

6. Shikimate dehydrogenase (R_SHK3Dr), EC 1.1.1.25, 1.1.1.282
   3-Dehydroshikimate + H+ + NADPH <-> NADP+ + Shikimate  (cytosol)
   Genes: G_fig_222_273_peg_4278 or G_fig_222_273_peg_652

7. Shikimate kinase (R_SHKK), EC 2.7.1.71
   ATP + Shikimate -> ADP + H+ + Shikimate 5-phosphate  (cytosol)
   Genes: G_fig_222_273_peg_4836 or G_fig_222_273_peg_5967

8. 3-phosphoshikimate 1-carboxyvinyltransferase (R_PSCVT), EC 2.5.1.19
   Phosphoenolpyruvate + Shikimate 5-phosphate <-> 5-O-(1-Carboxyvinyl)-3-phosphoshikimate + Phosphate  (cytosol)
   Genes: G_fig_222_273_peg_1562

9. Chorismate synthase (R_CHORS), EC 4.2.3.5
   5-O-(1-Carboxyvinyl)-3-phosphoshikimate -> Chorismate + Phosphate  (cytosol)
   Genes: G_fig_222_273_peg_2143

10. Anthranilate synthase (R_ANS), EC 4.1.3.27
   Chorismate + L-Glutamine -> Anthranilate + L-Glutamate + H+ + Pyruvate  (cytosol)
   Genes: G_fig_222_273_peg_399 or G_fig_222_273_peg_400 or (G_fig_222_273_peg_399 and G_fig_222_273_peg_400)

11. Anthranilate phosphoribosyltransferase (R_ANPRT), EC 2.4.2.18
   Anthranilate + 5-Phospho-alpha-D-ribose 1-diphosphate -> Diphosphate + N-(5-Phospho-D-ribosyl)anthranilate  (cytosol)
   Genes: G_fig_222_273_peg_398

12. Phosphoribosylanthranilate isomerase (irreversible) (R_PRAIi), EC 5.3.1.24
   N-(5-Phospho-D-ribosyl)anthranilate -> 1-(2-Carboxyphenylamino)-1-deoxy-D-ribulose 5-phosphate  (cytosol)
   Genes: G_fig_222_273_peg_2164

13. Indole-3-glycerol-phosphate synthase (R_IGPS), EC 4.1.1.48
   1-(2-Carboxyphenylamino)-1-deoxy-D-ribulose 5-phosphate + H+ -> C'-(3-Indolyl)-glycerol 3-phosphate + CO2 + H2O  (cytosol)
   Genes: G_fig_222_273_peg_397

14. Tryptophan synthase (indoleglycerol phosphate) (R_TRPS1), EC 4.2.1.20
   C'-(3-Indolyl)-glycerol 3-phosphate + L-Serine -> Glyceraldehyde 3-phosphate + H2O + L-Tryptophan  (cytosol)
   Genes: G_fig_222_273_peg_1382 or G_fig_222_273_peg_1383 or G_fig_222_273_peg_3799

15. Tryptophan synthase (indoleglycerol phosphate) (R_TRPS3), EC 4.1.2.8, 4.2.1.20
   C'-(3-Indolyl)-glycerol 3-phosphate -> Glyceraldehyde 3-phosphate + Indole  (cytosol)
   Genes: G_fig_222_273_peg_1383 or G_fig_222_273_peg_3799 or (G_fig_222_273_peg_1382 and G_fig_222_273_peg_3798)

16. Tryptophan synthase (indole) (R_TRPS2), EC 4.2.1.122, 4.2.1.20
   Indole + L-Serine -> H2O + L-Tryptophan  (cytosol)
   Genes: G_fig_222_273_peg_1382 or G_fig_222_273_peg_3799 or (G_fig_222_273_peg_1382 and G_fig_222_273_peg_3798)

17. Phenylalanine transaminase (R_PHETA1), EC 2.6.1.1, 2.6.1.5, 2.6.1.57, 2.6.1.9
   2-Oxoglutarate + L-Phenylalanine <-> L-Glutamate + Phenylpyruvate  (cytosol)
   Genes: G_fig_222_273_peg_1364 or G_fig_222_273_peg_1560 or G_fig_222_273_peg_219 or G_fig_222_273_peg_2765 or G_fig_222_273_peg_2835 or G_fig_222_273_peg_3871 or G_fig_222_273_peg_4922 or G_fig_222_273_peg_6063 or G_fig_222_273_peg_646

18. Tyrosine transaminase (R_TYRTA), EC 2.6.1.1, 2.6.1.5, 2.6.1.57, 2.6.1.9
   2-Oxoglutarate + L-Tyrosine <-> 3-(4-Hydroxyphenyl)pyruvate + L-Glutamate  (cytosol)
   Genes: G_fig_222_273_peg_1364 or G_fig_222_273_peg_1560 or G_fig_222_273_peg_219 or G_fig_222_273_peg_2765 or G_fig_222_273_peg_2835 or G_fig_222_273_peg_3871 or G_fig_222_273_peg_4922 or G_fig_222_273_peg_6063 or G_fig_222_273_peg_646

19. Tyrosine transaminase  irreversible (R_TYRTAi), EC 2.6.1.1, 2.6.1.5, 2.6.1.57, 2.6.1.9
   3-(4-Hydroxyphenyl)pyruvate + L-Glutamate -> 2-Oxoglutarate + L-Tyrosine  (cytosol)
   Genes: G_fig_222_273_peg_646

20. Chorismate mutase (R_CHORM), EC 5.4.99.5
   Chorismate -> Prephenate  (cytosol)
   Genes: G_fig_222_273_peg_1559 or G_fig_222_273_peg_3924

21. Prephenate dehydrogenase (R_PPND), EC 1.3.1.12
   NAD+ + Prephenate -> 3-(4-Hydroxyphenyl)pyruvate + CO2 + NADH  (cytosol)
   Genes: G_fig_222_273_peg_1561 or G_fig_222_273_peg_3924

22. Prephenate dehydratase (R_PPNDH), EC 4.2.1.51, 4.2.1.91
   H+ + Prephenate -> CO2 + H2O + Phenylpyruvate  (cytosol)
   Genes: G_fig_222_273_peg_1559 or G_fig_222_273_peg_3713

23. Phospho-L-tyrosine phosphatase (periplasmic) (R_TYRPpp)
   H2O + Phosphotyrosine -> Phosphate + L-Tyrosine  (periplasm)

Genes: G_fig_222_273_peg_394, G_fig_222_273_peg_5480, G_fig_222_273_peg_6043, G_fig_222_273_peg_5016, G_fig_222_273_peg_398, G_fig_222_273_peg_399, G_fig_222_273_peg_400, G_fig_222_273_peg_1559, G_fig_222_273_peg_3924, G_fig_222_273_peg_2143, G_fig_222_273_peg_1744, G_fig_222_273_peg_3109, G_fig_222_273_peg_4836, G_fig_222_273_peg_5966, G_fig_222_273_peg_4033, G_fig_222_273_peg_665, G_fig_222_273_peg_397, G_fig_222_273_peg_1364, G_fig_222_273_peg_1560, G_fig_222_273_peg_219, G_fig_222_273_peg_2765, G_fig_222_273_peg_2835, G_fig_222_273_peg_3871, G_fig_222_273_peg_4922, G_fig_222_273_peg_6063, G_fig_222_273_peg_646, G_fig_222_273_peg_1561, G_fig_222_273_peg_3713, G_fig_222_273_peg_2164, G_fig_222_273_peg_1562, G_fig_222_273_peg_4278, G_fig_222_273_peg_652, G_fig_222_273_peg_5967, G_fig_222_273_peg_1382, G_fig_222_273_peg_1383, G_fig_222_273_peg_3799, G_fig_222_273_peg_3798